# De Novo Triacylglycerol Biosynthesis TG(20:0/22:2(13Z,16Z)/22:2(13Z,16Z)) (SMP0091581, PW092602)

Organism: Rattus norvegicus
Category: Metabolic
Propagated by homology from PW020160

## Summary
A triglyceride (TG, triacylglycerol, TAG, or triacylglyceride) is an ester derived from glycerol and three fatty acids. Triglycerides are the main constituents of body fat in humans and other animals, as well as vegetable fat. They are also present in the blood to enable the bidirectional transference of adipose fat and blood glucose from the liver, and are a major component of human skin oils (Wikipedia). De novo biosynthesis of triglycerides is also known as the phosphatidic acid pathway, and it is mainly associated with the liver and adipose tissue. All membrane-localized enzymes are coloured dark green in the image. First, dihydroxyacetone phosphate (or glycerone phosphate) from glycolysis is used by the cytosolic enzyme glycerol-3-phosphate dehydrogenase [NAD(+)] to synthesize sn-glycerol 3-phosphate. Second, the mitochondrial outer membrane enzyme glycerol-3-phosphate acyltransferase esterifies an acyl-group to the sn-1 position of sn-glycerol 3-phosphate to form 1-acyl-sn-glycerol 3-phosphate (lysophosphatidic acid or LPA). The next three steps are localized to the endoplasmic reticulum membrane. The enzyme 1-acyl-sn-glycerol-3-phosphate acyltransferase converts LPA into phosphatidic acid (1,2-diacyl-sn-glycerol 3-phosphate) by esterifying an acyl-group to the sn-2 position of the glycerol backbone. Next, magnesium-dependent phosphatidate phosphatase catalyzes the conversion of phosphatidic acid into diacylglycerol. Last, the enzyme diacylglycerol O-acyltransferase synthesizes triacylglycerol from diacylglycerol and a fatty acyl-CoA.

## Proteins
Glycerol-3-phosphate dehydrogenase [NAD(+)] (Gpd1l, D3ZAP9); Glycerol-3-phosphate acyltransferase 2, mitochondrial (Gpat2, D3ZI76); 1-acylglycerol-3-phosphate O-acyltransferase 1; Lipin 2; Diacylglycerol O-acyltransferase 1 (Dgat1, Q9ERM3)

## Metabolites
Coenzyme A; DG(20:0/22:2(13Z,16Z)/0:0); Dihydroxyacetone phosphate; Docosadienoyl-CoA; Eicosanoyl-CoA; Glycerol 3-phosphate; Hydrogen Ion; LPA(20:0/0:0); NAD; NADH; PA(20:0/22:2(13Z,16Z)); Phosphate; TG(20:0/22:2(13Z,16Z)/22:2(13Z,16Z)); Water

## Steps
1. NADH + Dihydroxyacetone phosphate + Hydrogen Ion => NAD + Glycerol 3-phosphate; enzyme: Glycerol-3-phosphate dehydrogenase [NAD(+)], cytoplasmic (Gpd1l)
2. Eicosanoyl-CoA + Glycerol 3-phosphate => Coenzyme A + LPA(20:0/0:0); enzyme: Glycerol-3-phosphate acyltransferase 2, mitochondrial (Gpat2)
3. Transport: LPA(20:0/0:0) [Mitochondrial Outer Membrane] => LPA(20:0/0:0) [Endoplasmic Reticulum Membrane]
4. LPA(20:0/0:0) + Docosadienoyl-CoA => Coenzyme A + PA(20:0/22:2(13Z,16Z)); enzyme: 1-acylglycerol-3-phosphate O-acyltransferase 1
5. Water + PA(20:0/22:2(13Z,16Z)) => DG(20:0/22:2(13Z,16Z)/0:0) + Phosphate; enzyme: Lipin 2
6. DG(20:0/22:2(13Z,16Z)/0:0) + Docosadienoyl-CoA => Coenzyme A + TG(20:0/22:2(13Z,16Z)/22:2(13Z,16Z)); enzyme: Diacylglycerol O-acyltransferase (Dgat1)

## Linked pathways
Glycolysis via Dihydroxyacetone phosphate